Pathway: Terpenoid backbone biosynthesis - Kosakonia sp. CCTCC M2018092
KEGG pathway kot00900
Organism: Kosakonia sp. CCTCC M2018092 (Prokaryotes > Bacteria > Enterobacteria > Kosakonia)
The steps and any description are KEGG's general ones. This genome's genes are matched to them by orthology.
Class: Metabolism > Metabolism of terpenoids and polyketides

## C5 isoprenoid biosynthesis, non-mevalonate pathway (module M00096, complete in this genome)
(1) D-Glyceraldehyde 3-phosphate + Pyruvate <=> 1-Deoxy-D-xylulose 5-phosphate. Pyruvate + D-Glyceraldehyde 3-phosphate <=> 1-Deoxy-D-xylulose 5-phosphate + CO2 (R05636, EC 2.2.1.7). Catalysed by 1-deoxy-D-xylulose-5-phosphate synthase: EH164_17070.
(2) 1-Deoxy-D-xylulose 5-phosphate => 2-C-Methyl-D-erythritol 4-phosphate. 2-C-Methyl-D-erythritol 4-phosphate + NADP+ <=> 1-Deoxy-D-xylulose 5-phosphate + NADPH + H+ (R05688, EC 1.1.1.267). Catalysed by 1-deoxy-D-xylulose-5-phosphate reductoisomerase: EH164_18195.
(3) 2-C-Methyl-D-erythritol 4-phosphate => 4-(Cytidine 5'-diphospho)-2-C-methyl-D-erythritol. 2-C-Methyl-D-erythritol 4-phosphate + CTP <=> 4-(Cytidine 5'-diphospho)-2-C-methyl-D-erythritol + Diphosphate (R05633, EC 2.7.7.60). Catalysed by 2-C-methyl-D-erythritol 4-phosphate cytidylyltransferase: EH164_04175.
(4) 4-(Cytidine 5'-diphospho)-2-C-methyl-D-erythritol => 2-Phospho-4-(cytidine 5'-diphospho)-2-C-methyl-D-erythritol. 4-(Cytidine 5'-diphospho)-2-C-methyl-D-erythritol + ATP <=> 2-Phospho-4-(cytidine 5'-diphospho)-2-C-methyl-D-erythritol + ADP (R05634, EC 2.7.1.148). Catalysed by 4-diphosphocytidyl-2-C-methyl-D-erythritol kinase: EH164_10445.
(5) 2-Phospho-4-(cytidine 5'-diphospho)-2-C-methyl-D-erythritol => 2-C-Methyl-D-erythritol 2,4-cyclodiphosphate. 2-Phospho-4-(cytidine 5'-diphospho)-2-C-methyl-D-erythritol <=> 2-C-Methyl-D-erythritol 2,4-cyclodiphosphate + CMP (R05637, EC 4.6.1.12). Catalysed by 2-C-methyl-D-erythritol 2,4-cyclodiphosphate synthase: EH164_04180.
(6) 2-C-Methyl-D-erythritol 2,4-cyclodiphosphate => 1-Hydroxy-2-methyl-2-butenyl 4-diphosphate. 2-C-Methyl-D-erythritol 2,4-cyclodiphosphate + 2 Reduced ferredoxin <=> 1-Hydroxy-2-methyl-2-butenyl 4-diphosphate + H2O + 2 Oxidized ferredoxin (R08689, EC 1.17.7.1). Catalysed by (E)-4-hydroxy-3-methylbut-2-enyl-diphosphate synthase: EH164_05795. Alternatively: 1-Hydroxy-2-methyl-2-butenyl 4-diphosphate + H2O + Oxidized flavodoxin <=> 2-C-Methyl-D-erythritol 2,4-cyclodiphosphate + Reduced flavodoxin (R10859, EC 1.17.7.3). Catalysed by (E)-4-hydroxy-3-methylbut-2-enyl-diphosphate synthase: EH164_05795.
(7) 1-Hydroxy-2-methyl-2-butenyl 4-diphosphate => Isopentenyl diphosphate. 1-Hydroxy-2-methyl-2-butenyl 4-diphosphate + 2 Reduced ferredoxin + 2 H+ <=> Isopentenyl diphosphate + 2 Oxidized ferredoxin + H2O (R05884, EC 1.17.7.4). Catalysed by 4-hydroxy-3-methylbut-2-en-1-yl diphosphate reductase: EH164_18815.
(8) Isopentenyl diphosphate <=> Dimethylallyl diphosphate (R01123, EC 5.3.3.2). Catalysed by isopentenyl-diphosphate Delta-isomerase: EH164_13640.

## C10-C20 isoprenoid biosynthesis, bacteria (module M00364, complete in this genome)
(1) Dimethylallyl diphosphate + Isopentenyl diphosphate => Geranyl diphosphate. Dimethylallyl diphosphate + Isopentenyl diphosphate <=> Diphosphate + Geranyl diphosphate (R01658, EC 2.5.1.1). Catalysed by farnesyl diphosphate synthase: EH164_17065; geranylgeranyl diphosphate synthase, type II: EH164_13645.
(2) Geranyl diphosphate + Isopentenyl diphosphate => trans,trans-Farnesyl diphosphate. Geranyl diphosphate + Isopentenyl diphosphate <=> Diphosphate + trans,trans-Farnesyl diphosphate (R02003, EC 2.5.1.10). Catalysed by farnesyl diphosphate synthase: EH164_17065; geranylgeranyl diphosphate synthase, type II: EH164_13645.
(3) trans,trans-Farnesyl diphosphate + Isopentenyl diphosphate => Geranylgeranyl diphosphate. trans,trans-Farnesyl diphosphate + Isopentenyl diphosphate <=> Diphosphate + Geranylgeranyl diphosphate (R02061, EC 2.5.1.29). Catalysed by geranylgeranyl diphosphate synthase, type II: EH164_13645.

## Further reactions
- Acetyl-CoA <=> Acetoacetyl-CoA. 2 Acetyl-CoA <=> CoA + Acetoacetyl-CoA (R00238, EC 2.3.1.9). Catalysed by acetyl-CoA C-acetyltransferase: EH164_03890.
- (S)-3-Hydroxy-3-methylglutaryl-CoA => (R)-Mevalonate. (R)-Mevalonate + CoA + 2 NADP+ <=> (S)-3-Hydroxy-3-methylglutaryl-CoA + 2 NADPH + 2 H+ (R02082, EC 1.1.1.34). Catalysed by hydroxymethylglutaryl-CoA reductase (NADPH): EH164_03265.
- trans-Anhydromevalonate 5-phosphate => Isopentenyl phosphate. trans-Anhydromevalonate 5-phosphate <=> Isopentenyl phosphate + CO2 (R12895, EC 4.1.1.126). Catalysed by flavin prenyltransferase: EH164_07020.
- 1-Hydroxy-2-methyl-2-butenyl 4-diphosphate => Dimethylallyl diphosphate. Dimethylallyl diphosphate + 2 Oxidized ferredoxin + H2O <=> 1-Hydroxy-2-methyl-2-butenyl 4-diphosphate + 2 Reduced ferredoxin + 2 H+ (R08210, EC 1.17.7.4). Catalysed by 4-hydroxy-3-methylbut-2-en-1-yl diphosphate reductase: EH164_18815.
- trans,trans-Farnesyl diphosphate => di-trans,poly-cis-Undecaprenyl diphosphate. trans,trans-Farnesyl diphosphate + 8 Isopentenyl diphosphate <=> di-trans,poly-cis-Undecaprenyl diphosphate + 8 Diphosphate (R06447, EC 2.5.1.31). Catalysed by undecaprenyl diphosphate synthase: EH164_18190.
- trans,trans-Farnesyl diphosphate => all-trans-Octaprenyl diphosphate. trans,trans-Farnesyl diphosphate + 5 Isopentenyl diphosphate <=> all-trans-Octaprenyl diphosphate + 5 Diphosphate (R09248, EC 2.5.1.90). Catalysed by octaprenyl-diphosphate synthase: EH164_02470.

## Modules complete in this genome
- C10-C20 isoprenoid biosynthesis, bacteria (M00364)
- C5 isoprenoid biosynthesis, non-mevalonate pathway (M00096)
